Aminosugar metabolism in Enterococcus faecalis T16
Subsystem of AGORA2 Enterococcus faecalis T16, a genome-scale metabolic model of Enterococcus faecalis T16, version 2.01. It holds 11 reactions and 13 genes.

reaction | equation | compartment | EC | gene rule | PMID
ACGAMK: N-Acetylglucosamine Kinase | N-acetyl-D-glucosamine + ATP -> N-acetyl-D-glucosamine 6-phosphate(2-) + ADP + H+ | cytosol | 2.7.1.59 | - | -
AGDC: N-Acetylglucosamine-6-Phosphate Deacetylase | N-acetyl-D-glucosamine 6-phosphate(2-) + H2O -> Acetate + D-Glucosamine 6-phosphate | cytosol | 3.5.1.25 | UMG_RS09745 | -
G6PDA: Glucosamine-6-Phosphate Deaminase | D-Glucosamine 6-phosphate + H2O -> D-Fructose 6-phosphate + Ammonium | cytosol | 3.5.99.6 | UMG_RS05430 or UMG_RS05505 | -
GF6PTA: Glutamine-Fructose-6-Phosphate Transaminase | D-Fructose 6-phosphate + L-glutamine -> D-Glucosamine 6-phosphate + L-glutamate | cytosol | 2.6.1.16 | 1158662.3.1886.peg | -
AMANAPEr: N-acetylmannosamine 6-phosphate epimerase | N-acetyl-D-mannosamine 6-phosphate(2-) <-> N-acetyl-D-glucosamine 6-phosphate(2-) | cytosol | 5.1.3.9 | UMG_RS05940 | -
UAGDP: UDP-N-Acetylglucosamine Diphosphorylase | N-Acetyl-D-glucosamine 1-phosphate + H+ + UTP -> Diphosphate + UDP-N-acetyl-alpha-D-glucosamine(2-) | cytosol | 2.7.7.23 | 1158662.3.96_5_4.peg | -
UAG2E: UDP-N-acetylglucosamine 2-epimerase | UDP-N-acetyl-alpha-D-glucosamine(2-) <-> UDP-N-acetyl-D-mannosamine | cytosol | 5.1.3.14 | UMG_RS16005 | -
UACMAMAT: beta-1,4-N-acetylmannosaminyltransferase | UDP-N-acetyl-D-mannosamine + Undecaprenyl diphospho N-acetyl-glucosamine <-> N-Acetyl-beta-D-mannosaminyl-1,4-N-acetyl-D- glucosaminyldiphosphoundecaprenol + H+ + UDP | cytosol | 2.4.1.187 | - | -
UAG2EMA: UDP-N-acetyl-D-glucosamine 2-epimerase (Hydrolysis) | H2O + UDP-N-acetyl-alpha-D-glucosamine(2-) <-> N-acetyl-D-mannosamine + H+ + UDP | cytosol | 3.2.1.183, 5.1.3.14, 5.1.3.7 | UMG_RS16005 | -
UAG4E: UDP-N-Acetylglucosamine 4-Epimerase | UDP-N-acetyl-alpha-D-glucosamine(2-) <-> UDP-N-acetyl-D-galactosamine(2-) | cytosol | 5.1.3.7 | UMG_RS06430 or UMG_RS13005 or UMG_RS15625 or UMG_RS08570 | -
UAGCVT_r: UDP-N-acetylglucosamine 1-carboxyvinyltransferase (EC 2.5.1.7) | Phosphoenolpyruvate + UDP-N-acetyl-alpha-D-glucosamine(2-) <-> phosphate + UDP-N-acetyl-3-O-(1-carboxyvinyl)-D-glucosamine | cytosol | 2.5.1.7 | UMG_RS14590 or UMG_RS09050 | -

Genes: UMG_RS09745, UMG_RS05940, UMG_RS05430, UMG_RS05505, 1158662.3.1886.peg, UMG_RS16005, UMG_RS06430, UMG_RS13005, UMG_RS15625, UMG_RS08570, UMG_RS14590, UMG_RS09050, 1158662.3.96_5_4.peg